One subsystem of Yoonia_vestfoldensis (zimmermann-kogadeeva-group/Practical_Metabolic_modelling), a genome-scale metabolic model of Yoonia vestfoldensis: 22 reactions and 29 genes.
The model file names no subsystems; reactions are grouped by the subsystem or pathway that their identifiers have in BiGG, VMH, KEGG or MetaCyc, so a group may be only a fragment of its pathway.

1. Murein D,D-endopeptidase (murein3px4p) (periplasm)
   H2O + Two disacharide linked murein units, tripeptide crosslinked tetrapeptide (A2pm->D-ala) (middle of chain) → Two linked disacharide tetrapeptide and tripeptide murein units (uncrosslinked, middle of chain)  (periplasm)
   Genes: 314232_SAMN02436109_GCA_000152785_00553 or 314232_SAMN02436109_GCA_000152785_02059 or 314232_SAMN02436109_GCA_000152785_02920

2. Murein lytic transglycosylase (murein4p3p) (periplasm)
   Two linked disacharide tetrapeptide and tripeptide murein units (uncrosslinked, middle of chain) → N-Acetyl-D-glucosamine(anhydrous)N-Acetylmuramyl-tripeptide + N-Acetyl-D-glucosamine(anhydrous)N-Acetylmuramyl-tetrapeptide  (periplasm)
   Genes: 314232_SAMN02436109_GCA_000152785_00470 or 314232_SAMN02436109_GCA_000152785_01127 or 314232_SAMN02436109_GCA_000152785_01446 or 314232_SAMN02436109_GCA_000152785_01653 or 314232_SAMN02436109_GCA_000152785_02341 or 314232_SAMN02436109_GCA_000152785_02835

3. N-Acetyl-D-glucosamine(anhydrous)N-Acetylmuramyl-tripeptide amidase (periplasm)
   N-Acetyl-D-glucosamine(anhydrous)N-Acetylmuramyl-tripeptide + H2O → L-alanine-D-glutamate-meso-2,6-diaminoheptanedioate + N-Acetyl-D-glucosamine(anhydrous)N-Acetylmuramic acid  (periplasm)
   Genes: 314232_SAMN02436109_GCA_000152785_00296 or 314232_SAMN02436109_GCA_000152785_00548

4. Tripeptide (LalaDgluMdap) transport via ABC system (periplasm)
   L-alanine-D-glutamate-meso-2,6-diaminoheptanedioate [periplasm] + ATP [cytosol] + H2O [cytosol] → L-alanine-D-glutamate-meso-2,6-diaminoheptanedioate [cytosol] + ADP [cytosol] + H+ [cytosol] + Phosphate [cytosol]
   Genes: 314232_SAMN02436109_GCA_000152785_01615 or 314232_SAMN02436109_GCA_000152785_01616 or 314232_SAMN02436109_GCA_000152785_01617 or 314232_SAMN02436109_GCA_000152785_01618 or (314232_SAMN02436109_GCA_000152785_01615 and 314232_SAMN02436109_GCA_000152785_01616 and 314232_SAMN02436109_GCA_000152785_01617 and 314232_SAMN02436109_GCA_000152785_01618) or (314232_SAMN02436109_GCA_000152785_01924 and 314232_SAMN02436109_GCA_000152785_01925 and 314232_SAMN02436109_GCA_000152785_01926 and 314232_SAMN02436109_GCA_000152785_01927) or (314232_SAMN02436109_GCA_000152785_01923 and 314232_SAMN02436109_GCA_000152785_01924 and 314232_SAMN02436109_GCA_000152785_01925 and 314232_SAMN02436109_GCA_000152785_01926 and 314232_SAMN02436109_GCA_000152785_01927)

5. L-alanyl-gamma-D-glutamyl-meso-diaminopimelate hydrolase
   L-alanine-D-glutamate-meso-2,6-diaminoheptanedioate + H2O → Meso-2,6-Diaminoheptanedioate + L-alanine-D-glutamate  (cytosol)

6. L-alanyl-gamma-glutamate epimerase, EC 5.1.1.20
   L-alanine-D-glutamate ⇌ L-alanine-L-glutamate  (cytosol)
   Genes: 314232_SAMN02436109_GCA_000152785_02744

7. L-alanyl-gamma-L-glutamate peptidase, EC 3.4.13.18
   L-alanine-L-glutamate + H2O → L-Alanine + L-Glutamate  (cytosol)
   Genes: 314232_SAMN02436109_GCA_000152785_01035

8. GlcNAc-anhMurNAc transport in via proton symport (periplasm)
   N-Acetyl-D-glucosamine(anhydrous)N-Acetylmuramic acid [periplasm] + H+ [periplasm] → N-Acetyl-D-glucosamine(anhydrous)N-Acetylmuramic acid [cytosol] + H+ [cytosol]

9. N-Acetyl-D-glucosamine(anhydrous)N-Acetylmuramyl beta -1,4-N-acetylglucosaminidase
   N-Acetyl-D-glucosamine(anhydrous)N-Acetylmuramic acid + H2O → N-Acetyl-D-glucosamine + 1,6-anhydrous-N-Acetylmuramate  (cytosol)
   Genes: 314232_SAMN02436109_GCA_000152785_01066

10. N-acetylglucosamine kinase, EC 2.7.1.59
   N-Acetyl-D-glucosamine + ATP → N-Acetyl-D-glucosamine 6-phosphate + ADP + H+  (cytosol)
   Genes: 314232_SAMN02436109_GCA_000152785_00087

11. 1,6-anhydrous-N-Acetylmuramate kinase
   1,6-anhydrous-N-Acetylmuramate + ATP + H2O → N-acetylmuramate 6-phosphate + ADP + H+  (cytosol)
   Genes: 314232_SAMN02436109_GCA_000152785_00618

12. N-Acetyl-D-glucosamine(anhydrous)N-Acetylmuramyl-tetrapeptide amidase (periplasm)
   N-Acetyl-D-glucosamine(anhydrous)N-Acetylmuramyl-tetrapeptide + H2O → L-alanine-D-glutamate-meso-2,6-diaminoheptanedioate-D-alanine + N-Acetyl-D-glucosamine(anhydrous)N-Acetylmuramic acid  (periplasm)
   Genes: 314232_SAMN02436109_GCA_000152785_00296 or 314232_SAMN02436109_GCA_000152785_00548

13. Tetrapeptide (LalaDgluMdapDala) transport via ABC system (periplasm)
   L-alanine-D-glutamate-meso-2,6-diaminoheptanedioate-D-alanine [periplasm] + ATP [cytosol] + H2O [cytosol] → L-alanine-D-glutamate-meso-2,6-diaminoheptanedioate-D-alanine [cytosol] + ADP [cytosol] + H+ [cytosol] + Phosphate [cytosol]
   Genes: 314232_SAMN02436109_GCA_000152785_01615 or 314232_SAMN02436109_GCA_000152785_01616 or 314232_SAMN02436109_GCA_000152785_01617 or 314232_SAMN02436109_GCA_000152785_01618 or (314232_SAMN02436109_GCA_000152785_01615 and 314232_SAMN02436109_GCA_000152785_01616 and 314232_SAMN02436109_GCA_000152785_01617 and 314232_SAMN02436109_GCA_000152785_01618) or (314232_SAMN02436109_GCA_000152785_01924 and 314232_SAMN02436109_GCA_000152785_01925 and 314232_SAMN02436109_GCA_000152785_01926 and 314232_SAMN02436109_GCA_000152785_01927)

14. Tetrapeptide L,D-carboxypeptidase
   L-alanine-D-glutamate-meso-2,6-diaminoheptanedioate-D-alanine + H2O → L-alanine-D-glutamate-meso-2,6-diaminoheptanedioate + D-Alanine  (cytosol)

15. Murein D,D-endopeptidase (murein5px4p) (periplasm)
   H2O + Two disacharide linked murein units, pentapeptide crosslinked tetrapeptide (A2pm->D-ala) (middle of chain) → Two linked disacharide pentapeptide and tetrapeptide murein units (uncrosslinked, middle of chain)  (periplasm)
   Genes: 314232_SAMN02436109_GCA_000152785_00553 or 314232_SAMN02436109_GCA_000152785_02059 or 314232_SAMN02436109_GCA_000152785_02920

16. Murein D,D-endopeptidase (murein4px4px4p) (periplasm)
   H2O + Three disacharide linked murein units (tetrapeptide crosslinked tetrapeptide (A2pm->D-ala) & tetrapeptide corsslinked tetrapeptide (A2pm->D-ala)) (middle of chain) → Three disacharide linked murein units (tetrapeptide crosslinked tetrapeptide (A2pm->D-ala), one uncrosslinked tetrapaptide) (middle of chain)  (periplasm)
   Genes: 314232_SAMN02436109_GCA_000152785_00553 or 314232_SAMN02436109_GCA_000152785_02059 or 314232_SAMN02436109_GCA_000152785_02920

17. Murein lytic transglycosylase (murein4px4p4p) (periplasm)
   Three disacharide linked murein units (tetrapeptide crosslinked tetrapeptide (A2pm->D-ala), one uncrosslinked tetrapaptide) (middle of chain) → N-Acetyl-D-glucosamine(anhydrous)N-Acetylmuramyl-tetrapeptide + Two disacharide linked murein units, tetrapeptide corsslinked tetrapeptide (A2pm->D-ala) (middle of chain)  (periplasm)
   Genes: 314232_SAMN02436109_GCA_000152785_00470 or 314232_SAMN02436109_GCA_000152785_01127 or 314232_SAMN02436109_GCA_000152785_01446 or 314232_SAMN02436109_GCA_000152785_01653 or 314232_SAMN02436109_GCA_000152785_02341 or 314232_SAMN02436109_GCA_000152785_02835

18. Murein D,D-endopeptidase (murein4px4p) (periplasm)
   H2O + Two disacharide linked murein units, tetrapeptide corsslinked tetrapeptide (A2pm->D-ala) (middle of chain) → Two linked disacharide tetrapeptide murein units (uncrosslinked, middle of chain)  (periplasm)
   Genes: 314232_SAMN02436109_GCA_000152785_00553 or 314232_SAMN02436109_GCA_000152785_02059 or 314232_SAMN02436109_GCA_000152785_02920

19. Murein lytic transglycosylase (murein4p4p) (periplasm)
   Two linked disacharide tetrapeptide murein units (uncrosslinked, middle of chain) → 2 N-Acetyl-D-glucosamine(anhydrous)N-Acetylmuramyl-tetrapeptide  (periplasm)
   Genes: 314232_SAMN02436109_GCA_000152785_00470 or 314232_SAMN02436109_GCA_000152785_01127 or 314232_SAMN02436109_GCA_000152785_01446 or 314232_SAMN02436109_GCA_000152785_01653 or 314232_SAMN02436109_GCA_000152785_02341 or 314232_SAMN02436109_GCA_000152785_02835

20. Murein L,D-endopeptidase (murein3px3p) (periplasm)
   H2O + Two disacharide linked murein units, tripeptide crosslinked tripeptide (A2pm->A2pm) (middle of chain) → Two linked disacharide tripeptide murein units (uncrosslinked, middle of chain)  (periplasm)
   Genes: 314232_SAMN02436109_GCA_000152785_01867 or 314232_SAMN02436109_GCA_000152785_02059 or 314232_SAMN02436109_GCA_000152785_02489 or 314232_SAMN02436109_GCA_000152785_02490 or 314232_SAMN02436109_GCA_000152785_02693

21. Murein lytic transglycosylase (murein3p3p) (periplasm)
   Two linked disacharide tripeptide murein units (uncrosslinked, middle of chain) → 2 N-Acetyl-D-glucosamine(anhydrous)N-Acetylmuramyl-tripeptide  (periplasm)
   Genes: 314232_SAMN02436109_GCA_000152785_00470 or 314232_SAMN02436109_GCA_000152785_01127 or 314232_SAMN02436109_GCA_000152785_01446 or 314232_SAMN02436109_GCA_000152785_01653 or 314232_SAMN02436109_GCA_000152785_02341 or 314232_SAMN02436109_GCA_000152785_02835

22. Murein L,D-endopeptidase (murein5px3p) (periplasm)
   H2O + Two disacharide linked murein units, pentapeptide corsslinked tripeptide (A2pm->A2pm) (middle of chain) → Two linked disacharide pentapeptide and tripeptide murein units (uncrosslinked, middle of chain)  (periplasm)
   Genes: 314232_SAMN02436109_GCA_000152785_01867 or 314232_SAMN02436109_GCA_000152785_02059 or 314232_SAMN02436109_GCA_000152785_02489 or 314232_SAMN02436109_GCA_000152785_02490 or 314232_SAMN02436109_GCA_000152785_02693

Subsystem: Murein Recycling